Methionine Metabolism in Yarrowia lipolytica CLIB122
Subsystem of Kavšček2015 - Genome-scale metabolic model of Yarrowia lipolytica (iMK735) (27410/group-assingment-team-10), a genome-scale metabolic model of Yarrowia lipolytica CLIB122. It holds 16 reactions and 13 genes.

1. cystathione b lyase peroxisomal (CYSTLp), EC 4.4.1.8
   L Cystathionine + H2O → L Homocysteine + Ammonium + Pyruvate  (peroxisome)
   Genes: YALI0D00605g

2. homoserine O trans acetylase (HSERTA), EC 2.3.1.31
   Acetyl CoA + L Homoserine ⇌ O Acetyl L homoserine + CoA  (cytosol)
   Genes: YALI0C24233g and YALI0E00836g

3. O acetylhomoserine thiol lyase (AHSERL), EC 2.5.1.49
   O Acetyl L homoserine + Methanethiol → Acetate + H + L Methionine  (cytosol)
   Genes: YALI0D25168g

4. methionine adenosyltransferase (METAT), EC 2.5.1.6
   ATP + H2O + L Methionine → S Adenosyl L methionine + Phosphate + Diphosphate  (cytosol)
   Genes: YALI0B14509g

5. diphthine synthase (DIPS), EC 2.1.1.98
   S Adenosyl L methionine + 2 3 Carboxy 3 aminopropyl L histidine → S Adenosyl L homocysteine + 2 3 Carboxy 3 methylammonio propyl L histidine + H  (cytosol)
   Genes: YALI0F17138g

6. adenosylhomocysteinase (AHCi), EC 3.3.1.1
   S Adenosyl L homocysteine + H2O → Adenosine + L Homocysteine  (cytosol)
   Genes: YALI0F11759g

7. methionine synthase (METS), EC 2.1.1.13
   5 Methyltetrahydrofolate + L Homocysteine → L Methionine + 5 6 7 8 Tetrahydrofolate  (cytosol)
   Genes: YALI0E12683g

8. Methionyl tRNA synthetase (METTRS), EC 6.1.1.10
   ATP + L Methionine + tRNA Met R → AMP + L Methionyl tRNA Met + Diphosphate  (cytosol)
   Genes: YALI0D03619g and YALI0F29843g

9. 5 methyltetrahydropteroyltriglutamate homocysteine S methyltransferase (MHPGLUT), EC 2.1.1.14
   L Homocysteine + 5 Methyltetrahydropteroyltri L glutamate → Tetrahydropteroyltri L glutamate + L Methionine  (cytosol)
   Genes: YALI0E12683g

10. O acetylhomoserine thiol lyase (AHSERL2), EC 2.5.1.49
   O Acetyl L homoserine + Hydrogen sulfide → Acetate + H + L Homocysteine  (cytosol)
   Genes: YALI0D25168g

11. metb1 (METB1), EC 2.5.1.48
   O Acetyl L homoserine + L Cysteine → Acetate + L Cystathionine + H  (cytosol)
   Genes: YALI0D17402g

12. cystathionine g lyase (CYSTGL), EC 4.4.1.1
   L Cystathionine + H2O → 2 Oxobutanoate + L Cysteine + Ammonium  (cytosol)
   Genes: YALI0F05874g

13. O succinylhomoserine lyase elimination reversible (SHSL4r), EC 4.2.99.9
   H2O + O Succinyl L homoserine ⇌ 2 Oxobutanoate + H + Ammonium + Succinate  (cytosol)
   Genes: YALI0C22088g or YALI0D17402g

14. O succinylhomoserine lyase L cysteine (SHSL1), EC 2.5.1.48
   L Cysteine + O Succinyl L homoserine → L Cystathionine + H + Succinate  (cytosol)
   Genes: YALI0C22088g or YALI0D17402g

15. cystathionine b lyase (CYSTL), EC 4.4.1.8
   L Cystathionine + H2O → L Homocysteine + Ammonium + Pyruvate  (cytosol)
   Genes: YALI0D00605g

16. methionyl tRNA synthetase mitochondrial (METTRSm), EC 6.1.1.10
   ATP + L Methionine + tRNA Met R → AMP + L Methionyl tRNA Met + Diphosphate  (mitochondria)
   Genes: YALI0D03619g and YALI0F29843g

Genes: YALI0F11759g, YALI0D25168g, YALI0F05874g, YALI0D00605g, YALI0F17138g, YALI0C24233g, YALI0E00836g, YALI0B14509g, YALI0D17402g, YALI0E12683g, YALI0D03619g, YALI0F29843g, YALI0C22088g